Transport in Escherichia coli str. K-12 substr. MG1655 (part 12 of 50)
Subsystem of results_no_weight_file (opencobra/cobratoolbox), a genome-scale metabolic model of Escherichia coli str. K-12 substr. MG1655. It holds 14343 reactions.
The model file names no subsystems; reactions are grouped by the subsystem or pathway that their identifiers have in BiGG, VMH, KEGG or MetaCyc, so a group may be only a fragment of its pathway.

- D-galacto-Hexodialdose [periplasm] <-> D-galacto-Hexodialdose [cytosol]. Transport of-C03269 ([c] to[p]), no gene assigned.
- Globoside [extracellular space] <-> Globoside [cytosol]. Transport of-C03272 ([c] to[e]), no gene assigned.
- Globoside [periplasm] <-> Globoside [cytosol]. Transport of-C03272 ([c] to[p]), no gene assigned.
- 5-Oxopentanoate [extracellular space] <-> 5-Oxopentanoate [cytosol]. Transport of-C03273 ([c] to[e]), no gene assigned.
- 5-Oxopentanoate [periplasm] <-> 5-Oxopentanoate [cytosol]. Transport of-C03273 ([c] to[p]), no gene assigned.
- Imidazole pyruvate [extracellular space] <-> Imidazole pyruvate [cytosol]. Transport of-C03277 ([c] to[e]), no gene assigned.
- Imidazole pyruvate [periplasm] <-> Imidazole pyruvate [cytosol]. Transport of-C03277 ([c] to[p]), no gene assigned.
- Kanamycin 3'-phosphate [extracellular space] <-> Kanamycin 3'-phosphate [cytosol]. Transport of-C03281 ([c] to[e]), no gene assigned.
- Kanamycin 3'-phosphate [periplasm] <-> Kanamycin 3'-phosphate [cytosol]. Transport of-C03281 ([c] to[p]), no gene assigned.
- L-2,4-Diaminobutyrate [extracellular space] <-> L-2,4-Diaminobutyrate [cytosol]. Transport of-C03283 ([c] to[e]), no gene assigned.
- L-2,4-Diaminobutyrate [periplasm] <-> L-2,4-Diaminobutyrate [cytosol]. Transport of-C03283 ([c] to[p]), no gene assigned.
- L-xylo-Hexulonolactone [extracellular space] <-> L-xylo-Hexulonolactone [cytosol]. Transport of-C03289 ([c] to[e]), no gene assigned.
- L-xylo-Hexulonolactone [periplasm] <-> L-xylo-Hexulonolactone [cytosol]. Transport of-C03289 ([c] to[p]), no gene assigned.
- L-threo-3-Phenylserine [extracellular space] <-> L-threo-3-Phenylserine [cytosol]. Transport of-C03290 ([c] to[e]), no gene assigned.
- L-threo-3-Phenylserine [periplasm] <-> L-threo-3-Phenylserine [cytosol]. Transport of-C03290 ([c] to[p]), no gene assigned.
- N-Adenylylanthranilate [extracellular space] <-> N-Adenylylanthranilate [cytosol]. Transport of-C03293 ([c] to[e]), no gene assigned.
- N-Adenylylanthranilate [periplasm] <-> N-Adenylylanthranilate [cytosol]. Transport of-C03293 ([c] to[p]), no gene assigned.
- N3'-Acetylgentamicin C [extracellular space] <-> N3'-Acetylgentamicin C [cytosol]. Transport of-C03297 ([c] to[e]), no gene assigned.
- N3'-Acetylgentamicin C [periplasm] <-> N3'-Acetylgentamicin C [cytosol]. Transport of-C03297 ([c] to[p]), no gene assigned.
- O-beta-D-Xyloxylzeatin [extracellular space] <-> O-beta-D-Xyloxylzeatin [cytosol]. Transport of-C03300 ([c] to[e]), no gene assigned.
- O-beta-D-Xyloxylzeatin [periplasm] <-> O-beta-D-Xyloxylzeatin [cytosol]. Transport of-C03300 ([c] to[p]), no gene assigned.
- Oxidized putidaredoxin [extracellular space] <-> Oxidized putidaredoxin [cytosol]. Transport of-C03302 ([c] to[e]), no gene assigned.
- Oxidized putidaredoxin [periplasm] <-> Oxidized putidaredoxin [cytosol]. Transport of-C03302 ([c] to[p]), no gene assigned.
- Peptidyl(2-hydroxyglycine) [extracellular space] <-> Peptidyl(2-hydroxyglycine) [cytosol]. Transport of-C03303 ([c] to[e]), no gene assigned.
- Peptidyl(2-hydroxyglycine) [periplasm] <-> Peptidyl(2-hydroxyglycine) [cytosol]. Transport of-C03303 ([c] to[p]), no gene assigned.
- Protein L-isoaspartate [extracellular space] <-> Protein L-isoaspartate [cytosol]. Transport of-C03306 ([c] to[e]), no gene assigned.
- Protein L-isoaspartate [periplasm] <-> Protein L-isoaspartate [cytosol]. Transport of-C03306 ([c] to[p]), no gene assigned.
- Strictosidine aglycone [extracellular space] <-> Strictosidine aglycone [cytosol]. Transport of-C03309 ([c] to[e]), no gene assigned.
- Strictosidine aglycone [periplasm] <-> Strictosidine aglycone [cytosol]. Transport of-C03309 ([c] to[p]), no gene assigned.
- Phytonadiol [extracellular space] <-> Phytonadiol [cytosol]. Transport of-C03313 ([c] to[e]), no gene assigned.
- Phytonadiol [periplasm] <-> Phytonadiol [cytosol]. Transport of-C03313 ([c] to[p]), no gene assigned.
- Xanthine-8-carboxylate [extracellular space] <-> Xanthine-8-carboxylate [cytosol]. Transport of-C03314 ([c] to[e]), no gene assigned.
- Xanthine-8-carboxylate [periplasm] <-> Xanthine-8-carboxylate [cytosol]. Transport of-C03314 ([c] to[p]), no gene assigned.
- [Dinitrogen reductase] [extracellular space] <-> [Dinitrogen reductase] [cytosol]. Transport of-C03315 ([c] to[e]), no gene assigned.
- [Dinitrogen reductase] [periplasm] <-> [Dinitrogen reductase] [cytosol]. Transport of-C03315 ([c] to[p]), no gene assigned.
- alpha-Amino acid ester [extracellular space] <-> alpha-Amino acid ester [cytosol]. Transport of-C03317 ([c] to[e]), no gene assigned.
- alpha-Amino acid ester [periplasm] <-> alpha-Amino acid ester [cytosol]. Transport of-C03317 ([c] to[p]), no gene assigned.
- alpha-Tubulin L-lysine [extracellular space] <-> alpha-Tubulin L-lysine [cytosol]. Transport of-C03318 ([c] to[e]), no gene assigned.
- alpha-Tubulin L-lysine [periplasm] <-> alpha-Tubulin L-lysine [cytosol]. Transport of-C03318 ([c] to[p]), no gene assigned.
- Inulin [extracellular space] <-> Inulin [cytosol]. Transport of-C03323(m) ([c] to[e]), no gene assigned.
- Inulin [periplasm] <-> Inulin [cytosol]. Transport of-C03323(m) ([c] to[p]), no gene assigned.
- Inulin [extracellular space] <-> Inulin [cytosol]. Transport of-C03323(m-1) ([c] to[e]), no gene assigned.
- Inulin [periplasm] <-> Inulin [cytosol]. Transport of-C03323(m-1) ([c] to[p]), no gene assigned.
- Inulin [extracellular space] <-> Inulin [cytosol]. Transport of-C03323(n) ([c] to[e]), no gene assigned.
- Inulin [periplasm] <-> Inulin [cytosol]. Transport of-C03323(n) ([c] to[p]), no gene assigned.
- Inulin [extracellular space] <-> Inulin [cytosol]. Transport of-C03323(n+1) ([c] to[e]), no gene assigned.
- Inulin [periplasm] <-> Inulin [cytosol]. Transport of-C03323(n+1) ([c] to[p]), no gene assigned.
- (6S)-Hydroxyhyoscyamine [extracellular space] <-> (6S)-Hydroxyhyoscyamine [cytosol]. Transport of-C03325 ([c] to[e]), no gene assigned.
- (6S)-Hydroxyhyoscyamine [periplasm] <-> (6S)-Hydroxyhyoscyamine [cytosol]. Transport of-C03325 ([c] to[p]), no gene assigned.
- (S)-Canadine [extracellular space] <-> (S)-Canadine [cytosol]. Transport of-C03329 ([c] to[e]), no gene assigned.
- (S)-Canadine [periplasm] <-> (S)-Canadine [cytosol]. Transport of-C03329 ([c] to[p]), no gene assigned.
- (Ubiquitin)n-calmodulin [extracellular space] <-> (Ubiquitin)n-calmodulin [cytosol]. Transport of-C03330 ([c] to[e]), no gene assigned.
- (Ubiquitin)n-calmodulin [periplasm] <-> (Ubiquitin)n-calmodulin [cytosol]. Transport of-C03330 ([c] to[p]), no gene assigned.
- 17alpha-Hydroxysteroid [extracellular space] <-> 17alpha-Hydroxysteroid [cytosol]. Transport of-C03336 ([c] to[e]), no gene assigned.
- 17alpha-Hydroxysteroid [periplasm] <-> 17alpha-Hydroxysteroid [cytosol]. Transport of-C03336 ([c] to[p]), no gene assigned.
- 2,3,5-Trihydroxytoluene [extracellular space] <-> 2,3,5-Trihydroxytoluene [cytosol]. Transport of-C03338 ([c] to[e]), no gene assigned.
- 2,3,5-Trihydroxytoluene [periplasm] <-> 2,3,5-Trihydroxytoluene [cytosol]. Transport of-C03338 ([c] to[p]), no gene assigned.
- 2-Amino-4-oxopentanoate [extracellular space] <-> 2-Amino-4-oxopentanoate [cytosol]. Transport of-C03341 ([c] to[e]), no gene assigned.
- 2-Amino-4-oxopentanoate [periplasm] <-> 2-Amino-4-oxopentanoate [cytosol]. Transport of-C03341 ([c] to[p]), no gene assigned.
- 2-Ethylhexyl phthalate [extracellular space] <-> 2-Ethylhexyl phthalate [cytosol]. Transport of-C03343 ([c] to[e]), no gene assigned.
- 2-Ethylhexyl phthalate [periplasm] <-> 2-Ethylhexyl phthalate [cytosol]. Transport of-C03343 ([c] to[p]), no gene assigned.
- 2-Methylacetoacetyl-CoA [extracellular space] <-> 2-Methylacetoacetyl-CoA [cytosol]. Transport of-C03344 ([c] to[e]), no gene assigned.
- 2-Methylacetoacetyl-CoA [periplasm] <-> 2-Methylacetoacetyl-CoA [cytosol]. Transport of-C03344 ([c] to[p]), no gene assigned.
- Tiglyl-CoA [extracellular space] <-> Tiglyl-CoA [cytosol]. Transport of-C03345 ([c] to[e]), no gene assigned.
- Tiglyl-CoA [periplasm] <-> Tiglyl-CoA [cytosol]. Transport of-C03345 ([c] to[p]), no gene assigned.
- 3-Hydroxybenzyl alcohol [extracellular space] <-> 3-Hydroxybenzyl alcohol [cytosol]. Transport of-C03351 ([c] to[e]), no gene assigned.
- 3-Hydroxybenzyl alcohol [periplasm] <-> 3-Hydroxybenzyl alcohol [cytosol]. Transport of-C03351 ([c] to[p]), no gene assigned.
- 3-Methylthiopropanamine [extracellular space] <-> 3-Methylthiopropanamine [cytosol]. Transport of-C03354 ([c] to[e]), no gene assigned.
- 3-Methylthiopropanamine [periplasm] <-> 3-Methylthiopropanamine [cytosol]. Transport of-C03354 ([c] to[p]), no gene assigned.
- 3-Phospho-D-erythronate [extracellular space] <-> 3-Phospho-D-erythronate [cytosol]. Transport of-C03356 ([c] to[e]), no gene assigned.
- 3-Phospho-D-erythronate [periplasm] <-> 3-Phospho-D-erythronate [cytosol]. Transport of-C03356 ([c] to[p]), no gene assigned.
- 4-Acetamidobutanoyl-CoA [extracellular space] <-> 4-Acetamidobutanoyl-CoA [cytosol]. Transport of-C03357 ([c] to[e]), no gene assigned.
- 4-Acetamidobutanoyl-CoA [periplasm] <-> 4-Acetamidobutanoyl-CoA [cytosol]. Transport of-C03357 ([c] to[p]), no gene assigned.
- 4-Nitrophenyl phosphate [extracellular space] <-> 4-Nitrophenyl phosphate [cytosol]. Transport of-C03360 ([c] to[e]), no gene assigned.
- 4-Nitrophenyl phosphate [periplasm] <-> 4-Nitrophenyl phosphate [cytosol]. Transport of-C03360 ([c] to[p]), no gene assigned.
- 5'-Acylphosphoadenosine [extracellular space] <-> 5'-Acylphosphoadenosine [cytosol]. Transport of-C03361 ([c] to[e]), no gene assigned.
- 5'-Acylphosphoadenosine [periplasm] <-> 5'-Acylphosphoadenosine [cytosol]. Transport of-C03361 ([c] to[p]), no gene assigned.
- 5-L-Glutamyl amino acid [extracellular space] <-> 5-L-Glutamyl amino acid [cytosol]. Transport of-C03363 ([c] to[e]), no gene assigned.
- 5-L-Glutamyl amino acid [periplasm] <-> 5-L-Glutamyl amino acid [cytosol]. Transport of-C03363 ([c] to[p]), no gene assigned.
- Sequoyitol [extracellular space] <-> Sequoyitol [cytosol]. Transport of-C03365 ([c] to[e]), no gene assigned.
- Sequoyitol [periplasm] <-> Sequoyitol [cytosol]. Transport of-C03365 ([c] to[p]), no gene assigned.
- 5-Phosphonooxy-L-lysine [extracellular space] <-> 5-Phosphonooxy-L-lysine [cytosol]. Transport of-C03366 ([c] to[e]), no gene assigned.
- 5-Phosphonooxy-L-lysine [periplasm] <-> 5-Phosphonooxy-L-lysine [cytosol]. Transport of-C03366 ([c] to[p]), no gene assigned.
- 7''-O-Phosphohygromycin [extracellular space] <-> 7''-O-Phosphohygromycin [cytosol]. Transport of-C03368 ([c] to[e]), no gene assigned.
- 7''-O-Phosphohygromycin [periplasm] <-> 7''-O-Phosphohygromycin [cytosol]. Transport of-C03368 ([c] to[p]), no gene assigned.
- Acyl-protein thioester [extracellular space] <-> Acyl-protein thioester [cytosol]. Transport of-C03371 ([c] to[e]), no gene assigned.
- Acyl-protein thioester [periplasm] <-> Acyl-protein thioester [cytosol]. Transport of-C03371 ([c] to[p]), no gene assigned.
- Acylglycerone phosphate [extracellular space] <-> Acylglycerone phosphate [cytosol]. Transport of-C03372 ([c] to[e]), no gene assigned.
- Acylglycerone phosphate [periplasm] <-> Acylglycerone phosphate [cytosol]. Transport of-C03372 ([c] to[p]), no gene assigned.
- Bilirubin-glucuronoside [extracellular space] <-> Bilirubin-glucuronoside [cytosol]. Transport of-C03374 ([c] to[e]), no gene assigned.
- Bilirubin-glucuronoside [periplasm] <-> Bilirubin-glucuronoside [cytosol]. Transport of-C03374 ([c] to[p]), no gene assigned.
- Bis(3-aminopropyl)amine [extracellular space] <-> Bis(3-aminopropyl)amine [cytosol]. Transport of-C03375 ([c] to[e]), no gene assigned.
- Bis(3-aminopropyl)amine [periplasm] <-> Bis(3-aminopropyl)amine [cytosol]. Transport of-C03375 ([c] to[p]), no gene assigned.
- D-Galactono-1,4-lactone [extracellular space] <-> D-Galactono-1,4-lactone [cytosol]. Transport of-C03383 ([c] to[e]), no gene assigned.
- D-Galactono-1,4-lactone [periplasm] <-> D-Galactono-1,4-lactone [cytosol]. Transport of-C03383 ([c] to[p]), no gene assigned.
- D-Glucurono-6,2-lactone [extracellular space] <-> D-Glucurono-6,2-lactone [cytosol]. Transport of-C03387 ([c] to[e]), no gene assigned.
- D-Glucurono-6,2-lactone [periplasm] <-> D-Glucurono-6,2-lactone [cytosol]. Transport of-C03387 ([c] to[p]), no gene assigned.
- DNA 6-methylaminopurine [extracellular space] <-> DNA 6-methylaminopurine [cytosol]. Transport of-C03391 ([c] to[e]), no gene assigned.
- DNA 6-methylaminopurine [periplasm] <-> DNA 6-methylaminopurine [cytosol]. Transport of-C03391 ([c] to[p]), no gene assigned.
- Dimethylsulfonioacetate [extracellular space] <-> Dimethylsulfonioacetate [cytosol]. Transport of-C03392 ([c] to[e]), no gene assigned.
- Dimethylsulfonioacetate [periplasm] <-> Dimethylsulfonioacetate [cytosol]. Transport of-C03392 ([c] to[p]), no gene assigned.
- Erythrulose 1-phosphate [extracellular space] <-> Erythrulose 1-phosphate [cytosol]. Transport of-C03394 ([c] to[e]), no gene assigned.
- Erythrulose 1-phosphate [periplasm] <-> Erythrulose 1-phosphate [cytosol]. Transport of-C03394 ([c] to[p]), no gene assigned.
- Fatty acid methyl ester [extracellular space] <-> Fatty acid methyl ester [cytosol]. Transport of-C03395 ([c] to[e]), no gene assigned.
- Fatty acid methyl ester [periplasm] <-> Fatty acid methyl ester [cytosol]. Transport of-C03395 ([c] to[p]), no gene assigned.
- L-2,3-Diaminopropionate [extracellular space] <-> L-2,3-Diaminopropionate [cytosol]. Transport of-C03401 ([c] to[e]), no gene assigned.
- L-2,3-Diaminopropionate [periplasm] <-> L-2,3-Diaminopropionate [cytosol]. Transport of-C03401 ([c] to[p]), no gene assigned.
- L-Tyrosine methyl ester [extracellular space] <-> L-Tyrosine methyl ester [cytosol]. Transport of-C03404 ([c] to[e]), no gene assigned.
- L-Tyrosine methyl ester [periplasm] <-> L-Tyrosine methyl ester [cytosol]. Transport of-C03404 ([c] to[p]), no gene assigned.
- N-Formimino-L-aspartate [extracellular space] <-> N-Formimino-L-aspartate [cytosol]. Transport of-C03409 ([c] to[e]), no gene assigned.
- N-Formimino-L-aspartate [periplasm] <-> N-Formimino-L-aspartate [cytosol]. Transport of-C03409 ([c] to[p]), no gene assigned.
- N-Palmitoylglycoprotein [extracellular space] <-> N-Palmitoylglycoprotein [cytosol]. Transport of-C03412 ([c] to[e]), no gene assigned.
- N-Palmitoylglycoprotein [periplasm] <-> N-Palmitoylglycoprotein [cytosol]. Transport of-C03412 ([c] to[p]), no gene assigned.
- N2-Malonyl-D-tryptophan [extracellular space] <-> N2-Malonyl-D-tryptophan [cytosol]. Transport of-C03414 ([c] to[e]), no gene assigned.
- N2-Malonyl-D-tryptophan [periplasm] <-> N2-Malonyl-D-tryptophan [cytosol]. Transport of-C03414 ([c] to[p]), no gene assigned.
- Nucleoside 2'-phosphate [extracellular space] <-> Nucleoside 2'-phosphate [cytosol]. Transport of-C03418 ([c] to[e]), no gene assigned.
- Nucleoside 2'-phosphate [periplasm] <-> Nucleoside 2'-phosphate [cytosol]. Transport of-C03418 ([c] to[p]), no gene assigned.
- Nucleoside 3'-phosphate [extracellular space] <-> Nucleoside 3'-phosphate [cytosol]. Transport of-C03419 ([c] to[e]), no gene assigned.
- Nucleoside 3'-phosphate [periplasm] <-> Nucleoside 3'-phosphate [cytosol]. Transport of-C03419 ([c] to[p]), no gene assigned.
- O-Palmitoylglycoprotein [extracellular space] <-> O-Palmitoylglycoprotein [cytosol]. Transport of-C03422 ([c] to[e]), no gene assigned.
- O-Palmitoylglycoprotein [periplasm] <-> O-Palmitoylglycoprotein [cytosol]. Transport of-C03422 ([c] to[p]), no gene assigned.
- O-beta-D-Glucosylzeatin [extracellular space] <-> O-beta-D-Glucosylzeatin [cytosol]. Transport of-C03423 ([c] to[e]), no gene assigned.
- O-beta-D-Glucosylzeatin [periplasm] <-> O-beta-D-Glucosylzeatin [cytosol]. Transport of-C03423 ([c] to[p]), no gene assigned.
- Prephytoene diphosphate [extracellular space] <-> Prephytoene diphosphate [cytosol]. Transport of-C03427 ([c] to[e]), no gene assigned.
- Prephytoene diphosphate [periplasm] <-> Prephytoene diphosphate [cytosol]. Transport of-C03427 ([c] to[p]), no gene assigned.
- Presqualene diphosphate [extracellular space] <-> Presqualene diphosphate [cytosol]. Transport of-C03428 ([c] to[e]), no gene assigned.
- Presqualene diphosphate [periplasm] <-> Presqualene diphosphate [cytosol]. Transport of-C03428 ([c] to[p]), no gene assigned.
- S-Inosyl-L-homocysteine [extracellular space] <-> S-Inosyl-L-homocysteine [cytosol]. Transport of-C03431 ([c] to[e]), no gene assigned.
- S-Inosyl-L-homocysteine [periplasm] <-> S-Inosyl-L-homocysteine [cytosol]. Transport of-C03431 ([c] to[p]), no gene assigned.
- Tetrachlorohydroquinone [extracellular space] <-> Tetrachlorohydroquinone [cytosol]. Transport of-C03434 ([c] to[e]), no gene assigned.
- Tetrachlorohydroquinone [periplasm] <-> Tetrachlorohydroquinone [cytosol]. Transport of-C03434 ([c] to[p]), no gene assigned.
- cis-4-Hydroxy-D-proline [extracellular space] <-> cis-4-Hydroxy-D-proline [cytosol]. Transport of-C03440 ([c] to[e]), no gene assigned.
- cis-4-Hydroxy-D-proline [periplasm] <-> cis-4-Hydroxy-D-proline [cytosol]. Transport of-C03440 ([c] to[p]), no gene assigned.
- dTDP-L-dihydrostreptose [extracellular space] <-> dTDP-L-dihydrostreptose [cytosol]. Transport of-C03442 ([c] to[e]), no gene assigned.
- dTDP-L-dihydrostreptose [periplasm] <-> dTDP-L-dihydrostreptose [cytosol]. Transport of-C03442 ([c] to[p]), no gene assigned.
- tRNA TpsiC [extracellular space] <-> tRNA TpsiC [cytosol]. Transport of-C03446 ([c] to[e]), no gene assigned.
- tRNA TpsiC [periplasm] <-> tRNA TpsiC [cytosol]. Transport of-C03446 ([c] to[p]), no gene assigned.
- (+)-exo-5-Hydroxycamphor [extracellular space] <-> (+)-exo-5-Hydroxycamphor [cytosol]. Transport of-C03448 ([c] to[e]), no gene assigned.
- (+)-exo-5-Hydroxycamphor [periplasm] <-> (+)-exo-5-Hydroxycamphor [cytosol]. Transport of-C03448 ([c] to[p]), no gene assigned.
- 4-Oxalocrotonate [extracellular space] <-> 4-Oxalocrotonate [cytosol]. Transport of-C03453 ([c] to[e]), no gene assigned.
- 4-Oxalocrotonate [periplasm] <-> 4-Oxalocrotonate [cytosol]. Transport of-C03453 ([c] to[p]), no gene assigned.
- 1-Alkenyl-2-acylglycerol [extracellular space] <-> 1-Alkenyl-2-acylglycerol [cytosol]. Transport of-C03454 ([c] to[e]), no gene assigned.
- 1-Alkenyl-2-acylglycerol [periplasm] <-> 1-Alkenyl-2-acylglycerol [cytosol]. Transport of-C03454 ([c] to[p]), no gene assigned.
- 11-cis-Retinyl palmitate [extracellular space] <-> 11-cis-Retinyl palmitate [cytosol]. Transport of-C03455 ([c] to[e]), no gene assigned.
- 11-cis-Retinyl palmitate [periplasm] <-> 11-cis-Retinyl palmitate [cytosol]. Transport of-C03455 ([c] to[p]), no gene assigned.
- 2,3,6-Trihydroxypyridine [extracellular space] <-> 2,3,6-Trihydroxypyridine [cytosol]. Transport of-C03458 ([c] to[e]), no gene assigned.
- 2,3,6-Trihydroxypyridine [periplasm] <-> 2,3,6-Trihydroxypyridine [cytosol]. Transport of-C03458 ([c] to[p]), no gene assigned.
- Oxaloglycolate [extracellular space] <-> Oxaloglycolate [cytosol]. Transport of-C03459 ([c] to[e]), no gene assigned.
- Oxaloglycolate [periplasm] <-> Oxaloglycolate [cytosol]. Transport of-C03459 ([c] to[p]), no gene assigned.
- 2-trans,6-trans-Farnesal [extracellular space] <-> 2-trans,6-trans-Farnesal [cytosol]. Transport of-C03461 ([c] to[e]), no gene assigned.
- 2-trans,6-trans-Farnesal [periplasm] <-> 2-trans,6-trans-Farnesal [cytosol]. Transport of-C03461 ([c] to[p]), no gene assigned.
- 3''-Adenylylstreptomycin [extracellular space] <-> 3''-Adenylylstreptomycin [cytosol]. Transport of-C03462 ([c] to[e]), no gene assigned.
- 3''-Adenylylstreptomycin [periplasm] <-> 3''-Adenylylstreptomycin [cytosol]. Transport of-C03462 ([c] to[p]), no gene assigned.
- 3'-Phosphopolynucleotide [extracellular space] <-> 3'-Phosphopolynucleotide [cytosol]. Transport of-C03463 ([c] to[e]), no gene assigned.
- 3'-Phosphopolynucleotide [periplasm] <-> 3'-Phosphopolynucleotide [cytosol]. Transport of-C03463 ([c] to[p]), no gene assigned.
- beta-Ketoisocaproate [extracellular space] <-> beta-Ketoisocaproate [cytosol]. Transport of-C03467 ([c] to[e]), no gene assigned.
- beta-Ketoisocaproate [periplasm] <-> beta-Ketoisocaproate [cytosol]. Transport of-C03467 ([c] to[p]), no gene assigned.
- Strictosidine [extracellular space] <-> Strictosidine [cytosol]. Transport of-C03470 ([c] to[e]), no gene assigned.
- Strictosidine [periplasm] <-> Strictosidine [cytosol]. Transport of-C03470 ([c] to[p]), no gene assigned.
- 4-Nitroquinoline 1-oxide [extracellular space] <-> 4-Nitroquinoline 1-oxide [cytosol]. Transport of-C03474 ([c] to[e]), no gene assigned.
- 4-Nitroquinoline 1-oxide [periplasm] <-> 4-Nitroquinoline 1-oxide [cytosol]. Transport of-C03474 ([c] to[p]), no gene assigned.
- 5'-Phosphopolynucleotide [extracellular space] <-> 5'-Phosphopolynucleotide [cytosol]. Transport of-C03475 ([c] to[e]), no gene assigned.
- 5'-Phosphopolynucleotide [periplasm] <-> 5'-Phosphopolynucleotide [cytosol]. Transport of-C03475 ([c] to[p]), no gene assigned.
- 5,12-Dihydroxanthommatin [extracellular space] <-> 5,12-Dihydroxanthommatin [cytosol]. Transport of-C03476 ([c] to[e]), no gene assigned.
- 5,12-Dihydroxanthommatin [periplasm] <-> 5,12-Dihydroxanthommatin [cytosol]. Transport of-C03476 ([c] to[p]), no gene assigned.
- Adenosine tetraphosphate [extracellular space] <-> Adenosine tetraphosphate [cytosol]. Transport of-C03483 ([c] to[e]), no gene assigned.
- Adenosine tetraphosphate [periplasm] <-> Adenosine tetraphosphate [cytosol]. Transport of-C03483 ([c] to[p]), no gene assigned.
- Phenylcarbinol [extracellular space] <-> Phenylcarbinol [cytosol]. Transport of-C03485 ([c] to[e]), no gene assigned.
- Phenylcarbinol [periplasm] <-> Phenylcarbinol [cytosol]. Transport of-C03485 ([c] to[p]), no gene assigned.
- CDP-N-methylethanolamine [extracellular space] <-> CDP-N-methylethanolamine [cytosol]. Transport of-C03486 ([c] to[e]), no gene assigned.
- CDP-N-methylethanolamine [periplasm] <-> CDP-N-methylethanolamine [cytosol]. Transport of-C03486 ([c] to[p]), no gene assigned.
- D-4-Hydroxyphenylglycine [extracellular space] <-> D-4-Hydroxyphenylglycine [cytosol]. Transport of-C03493 ([c] to[e]), no gene assigned.
- D-4-Hydroxyphenylglycine [periplasm] <-> D-4-Hydroxyphenylglycine [cytosol]. Transport of-C03493 ([c] to[p]), no gene assigned.
- D-Erythritol 4-phosphate [extracellular space] <-> D-Erythritol 4-phosphate [cytosol]. Transport of-C03494 ([c] to[e]), no gene assigned.
- D-Erythritol 4-phosphate [periplasm] <-> D-Erythritol 4-phosphate [cytosol]. Transport of-C03494 ([c] to[p]), no gene assigned.
- Deoxy-5-methylcytidylate [extracellular space] <-> Deoxy-5-methylcytidylate [cytosol]. Transport of-C03495 ([c] to[e]), no gene assigned.
- Deoxy-5-methylcytidylate [periplasm] <-> Deoxy-5-methylcytidylate [cytosol]. Transport of-C03495 ([c] to[p]), no gene assigned.
- Glucosyloxyanthraquinone [extracellular space] <-> Glucosyloxyanthraquinone [cytosol]. Transport of-C03503 ([c] to[e]), no gene assigned.
- Glucosyloxyanthraquinone [periplasm] <-> Glucosyloxyanthraquinone [cytosol]. Transport of-C03503 ([c] to[p]), no gene assigned.
- Acetol phosphate [extracellular space] <-> Acetol phosphate [cytosol]. Transport of-C03505 ([c] to[e]), no gene assigned.
- Acetol phosphate [periplasm] <-> Acetol phosphate [cytosol]. Transport of-C03505 ([c] to[p]), no gene assigned.
- Evodin [extracellular space] <-> Evodin [cytosol]. Transport of-C03514 ([c] to[e]), no gene assigned.
- Evodin [periplasm] <-> Evodin [cytosol]. Transport of-C03514 ([c] to[p]), no gene assigned.
- Luteolin 7-O-glucuronide [extracellular space] <-> Luteolin 7-O-glucuronide [cytosol]. Transport of-C03515 ([c] to[e]), no gene assigned.
- Luteolin 7-O-glucuronide [periplasm] <-> Luteolin 7-O-glucuronide [cytosol]. Transport of-C03515 ([c] to[p]), no gene assigned.
- Mg-protoporphyrin IX [extracellular space] <-> Mg-protoporphyrin IX [cytosol]. Transport of-C03516 ([c] to[e]), no gene assigned.
- Mg-protoporphyrin IX [periplasm] <-> Mg-protoporphyrin IX [cytosol]. Transport of-C03516 ([c] to[p]), no gene assigned.
- Monoterpenyl diphosphate [extracellular space] <-> Monoterpenyl diphosphate [cytosol]. Transport of-C03517 ([c] to[e]), no gene assigned.
- Monoterpenyl diphosphate [periplasm] <-> Monoterpenyl diphosphate [cytosol]. Transport of-C03517 ([c] to[p]), no gene assigned.
- N-Acetyl-D-glucosaminide [extracellular space] <-> N-Acetyl-D-glucosaminide [cytosol]. Transport of-C03518 ([c] to[e]), no gene assigned.
- N-Acetyl-D-glucosaminide [periplasm] <-> N-Acetyl-D-glucosaminide [cytosol]. Transport of-C03518 ([c] to[p]), no gene assigned.
- N-Acetyl-L-phenylalanine [extracellular space] <-> N-Acetyl-L-phenylalanine [cytosol]. Transport of-C03519 ([c] to[e]), no gene assigned.
- N-Acetyl-L-phenylalanine [periplasm] <-> N-Acetyl-L-phenylalanine [cytosol]. Transport of-C03519 ([c] to[p]), no gene assigned.
- N-Substituted amino acid [extracellular space] <-> N-Substituted amino acid [cytosol]. Transport of-C03523 ([c] to[e]), no gene assigned.
- N-Substituted amino acid [periplasm] <-> N-Substituted amino acid [cytosol]. Transport of-C03523 ([c] to[p]), no gene assigned.
- N2'-Acetylgentamicin C1a [extracellular space] <-> N2'-Acetylgentamicin C1a [cytosol]. Transport of-C03524 ([c] to[e]), no gene assigned.
- N2'-Acetylgentamicin C1a [periplasm] <-> N2'-Acetylgentamicin C1a [cytosol]. Transport of-C03524 ([c] to[p]), no gene assigned.
- O-Sinapoylglucarolactone [extracellular space] <-> O-Sinapoylglucarolactone [cytosol]. Transport of-C03526 ([c] to[e]), no gene assigned.
- O-Sinapoylglucarolactone [periplasm] <-> O-Sinapoylglucarolactone [cytosol]. Transport of-C03526 ([c] to[p]), no gene assigned.
- Oxidized Latia luciferin [extracellular space] <-> Oxidized Latia luciferin [cytosol]. Transport of-C03527 ([c] to[e]), no gene assigned.
- Oxidized Latia luciferin [periplasm] <-> Oxidized Latia luciferin [cytosol]. Transport of-C03527 ([c] to[p]), no gene assigned.
- Peptide formylkynurenine [extracellular space] <-> Peptide formylkynurenine [cytosol]. Transport of-C03529 ([c] to[e]), no gene assigned.
- Peptide formylkynurenine [periplasm] <-> Peptide formylkynurenine [cytosol]. Transport of-C03529 ([c] to[p]), no gene assigned.
- Peptidyl-L-lysyl-peptide [extracellular space] <-> Peptidyl-L-lysyl-peptide [cytosol]. Transport of-C03530 ([c] to[e]), no gene assigned.
- Peptidyl-L-lysyl-peptide [periplasm] <-> Peptidyl-L-lysyl-peptide [cytosol]. Transport of-C03530 ([c] to[p]), no gene assigned.
- Peptidyl-allysyl-peptide [extracellular space] <-> Peptidyl-allysyl-peptide [cytosol]. Transport of-C03531 ([c] to[e]), no gene assigned.
- Peptidyl-allysyl-peptide [periplasm] <-> Peptidyl-allysyl-peptide [cytosol]. Transport of-C03531 ([c] to[p]), no gene assigned.
- Pyrimidine 5'-nucleotide [extracellular space] <-> Pyrimidine 5'-nucleotide [cytosol]. Transport of-C03536 ([c] to[e]), no gene assigned.
- Pyrimidine 5'-nucleotide [periplasm] <-> Pyrimidine 5'-nucleotide [cytosol]. Transport of-C03536 ([c] to[p]), no gene assigned.
- S-Acetylthioethanolamine [extracellular space] <-> S-Acetylthioethanolamine [cytosol]. Transport of-C03537 ([c] to[e]), no gene assigned.
- S-Acetylthioethanolamine [periplasm] <-> S-Acetylthioethanolamine [cytosol]. Transport of-C03537 ([c] to[p]), no gene assigned.
- THF-L-glutamate [extracellular space] <-> THF-L-glutamate [cytosol]. Transport of-C03541 ([c] to[e]), no gene assigned.
- THF-L-glutamate [periplasm] <-> THF-L-glutamate [cytosol]. Transport of-C03541 ([c] to[p]), no gene assigned.
- THF-L-glutamate [extracellular space] <-> THF-L-glutamate [cytosol]. Transport of-C03541(n) ([c] to[e]), no gene assigned.
- THF-L-glutamate [periplasm] <-> THF-L-glutamate [cytosol]. Transport of-C03541(n) ([c] to[p]), no gene assigned.
- THF-L-glutamate [extracellular space] <-> THF-L-glutamate [cytosol]. Transport of-C03541(n+1) ([c] to[e]), no gene assigned.
- THF-L-glutamate [periplasm] <-> THF-L-glutamate [cytosol]. Transport of-C03541(n+1) ([c] to[p]), no gene assigned.
- [Xanthine dehydrogenase] [extracellular space] <-> [Xanthine dehydrogenase] [cytosol]. Transport of-C03544 ([c] to[e]), no gene assigned.
- [Xanthine dehydrogenase] [periplasm] <-> [Xanthine dehydrogenase] [cytosol]. Transport of-C03544 ([c] to[p]), no gene assigned.
- Inositol 4-phosphate [extracellular space] <-> Inositol 4-phosphate [cytosol]. Transport of-C03546 ([c] to[e]), no gene assigned.
- Inositol 4-phosphate [periplasm] <-> Inositol 4-phosphate [cytosol]. Transport of-C03546 ([c] to[p]), no gene assigned.
- omega-Hydroxy fatty acid [extracellular space] <-> omega-Hydroxy fatty acid [cytosol]. Transport of-C03547 ([c] to[e]), no gene assigned.
- omega-Hydroxy fatty acid [periplasm] <-> omega-Hydroxy fatty acid [cytosol]. Transport of-C03547 ([c] to[p]), no gene assigned.
- trans-2,3-Epoxysuccinate [extracellular space] <-> trans-2,3-Epoxysuccinate [cytosol]. Transport of-C03548 ([c] to[e]), no gene assigned.
- trans-2,3-Epoxysuccinate [periplasm] <-> trans-2,3-Epoxysuccinate [cytosol]. Transport of-C03548 ([c] to[p]), no gene assigned.
- (R)-3-Hydroxybutanoyl-CoA [extracellular space] <-> (R)-3-Hydroxybutanoyl-CoA [cytosol]. Transport of-C03561 ([c] to[e]), no gene assigned.
- (R)-3-Hydroxybutanoyl-CoA [periplasm] <-> (R)-3-Hydroxybutanoyl-CoA [cytosol]. Transport of-C03561 ([c] to[p]), no gene assigned.
- 1-Pyrroline-2-carboxylate [extracellular space] <-> 1-Pyrroline-2-carboxylate [cytosol]. Transport of-C03564 ([c] to[e]), no gene assigned.
- 1-Pyrroline-2-carboxylate [periplasm] <-> 1-Pyrroline-2-carboxylate [cytosol]. Transport of-C03564 ([c] to[p]), no gene assigned.
- 2''-Nucleotidylgentamicin [extracellular space] <-> 2''-Nucleotidylgentamicin [cytosol]. Transport of-C03565 ([c] to[e]), no gene assigned.
- 2''-Nucleotidylgentamicin [periplasm] <-> 2''-Nucleotidylgentamicin [cytosol]. Transport of-C03565 ([c] to[p]), no gene assigned.
- 2'-Hydroxydihydrodaidzein [extracellular space] <-> 2'-Hydroxydihydrodaidzein [cytosol]. Transport of-C03567 ([c] to[e]), no gene assigned.
- 2'-Hydroxydihydrodaidzein [periplasm] <-> 2'-Hydroxydihydrodaidzein [cytosol]. Transport of-C03567 ([c] to[p]), no gene assigned.
- 2,2',3-Trihydroxybiphenyl [extracellular space] <-> 2,2',3-Trihydroxybiphenyl [cytosol]. Transport of-C03569 ([c] to[e]), no gene assigned.
- 2,2',3-Trihydroxybiphenyl [periplasm] <-> 2,2',3-Trihydroxybiphenyl [cytosol]. Transport of-C03569 ([c] to[p]), no gene assigned.
- 2-Chloro-cis,cis-muconate [extracellular space] <-> 2-Chloro-cis,cis-muconate [cytosol]. Transport of-C03572 ([c] to[e]), no gene assigned.
- 2-Chloro-cis,cis-muconate [periplasm] <-> 2-Chloro-cis,cis-muconate [cytosol]. Transport of-C03572 ([c] to[p]), no gene assigned.
- 2-Deoxy-alpha-D-glucoside [extracellular space] <-> 2-Deoxy-alpha-D-glucoside [cytosol]. Transport of-C03573 ([c] to[e]), no gene assigned.
- 2-Deoxy-alpha-D-glucoside [periplasm] <-> 2-Deoxy-alpha-D-glucoside [cytosol]. Transport of-C03573 ([c] to[p]), no gene assigned.
- 2-Formylaminobenzaldehyde [extracellular space] <-> 2-Formylaminobenzaldehyde [cytosol]. Transport of-C03574 ([c] to[e]), no gene assigned.
- 2-Formylaminobenzaldehyde [periplasm] <-> 2-Formylaminobenzaldehyde [cytosol]. Transport of-C03574 ([c] to[p]), no gene assigned.
- 2-Iodophenol methyl ether [extracellular space] <-> 2-Iodophenol methyl ether [cytosol]. Transport of-C03575 ([c] to[e]), no gene assigned.
- 2-Iodophenol methyl ether [periplasm] <-> 2-Iodophenol methyl ether [cytosol]. Transport of-C03575 ([c] to[p]), no gene assigned.
- CoM [extracellular space] <-> CoM [cytosol]. Transport of-C03576 ([c] to[e]), no gene assigned.
- CoM [periplasm] <-> CoM [cytosol]. Transport of-C03576 ([c] to[p]), no gene assigned.
- 20-hydroxy-leukotriene E4(1-) [extracellular space] <-> 20-hydroxy-leukotriene E4(1-) [cytosol]. Transport of-C03577 ([c] to[e]), no gene assigned.
- 20-hydroxy-leukotriene E4(1-) [periplasm] <-> 20-hydroxy-leukotriene E4(1-) [cytosol]. Transport of-C03577 ([c] to[p]), no gene assigned.
- 23,24-Dihydrocucurbitacin [extracellular space] <-> 23,24-Dihydrocucurbitacin [cytosol]. Transport of-C03578 ([c] to[e]), no gene assigned.
- 23,24-Dihydrocucurbitacin [periplasm] <-> 23,24-Dihydrocucurbitacin [cytosol]. Transport of-C03578 ([c] to[p]), no gene assigned.
- Gibberellin A8 [extracellular space] <-> Gibberellin A8 [cytosol]. Transport of-C03579 ([c] to[e]), no gene assigned.
- Gibberellin A8 [periplasm] <-> Gibberellin A8 [cytosol]. Transport of-C03579 ([c] to[p]), no gene assigned.
- Resveratrol [extracellular space] <-> Resveratrol [cytosol]. Transport of-C03582 ([c] to[e]), no gene assigned.
- Resveratrol [periplasm] <-> Resveratrol [cytosol]. Transport of-C03582 ([c] to[p]), no gene assigned.
- Willardiine [extracellular space] <-> Willardiine [cytosol]. Transport of-C03584 ([c] to[e]), no gene assigned.
- Willardiine [periplasm] <-> Willardiine [cytosol]. Transport of-C03584 ([c] to[p]), no gene assigned.
- 3-Chloro-cis,cis-muconate [extracellular space] <-> 3-Chloro-cis,cis-muconate [cytosol]. Transport of-C03585 ([c] to[e]), no gene assigned.
- 3-Chloro-cis,cis-muconate [periplasm] <-> 3-Chloro-cis,cis-muconate [cytosol]. Transport of-C03585 ([c] to[p]), no gene assigned.
- 3-oxoadipate-enol-lactone [extracellular space] <-> 3-oxoadipate-enol-lactone [cytosol]. Transport of-C03586 ([c] to[e]), no gene assigned.
- 3-oxoadipate-enol-lactone [periplasm] <-> 3-oxoadipate-enol-lactone [cytosol]. Transport of-C03586 ([c] to[p]), no gene assigned.
- 3beta-Hydroxysterol ester [extracellular space] <-> 3beta-Hydroxysterol ester [cytosol]. Transport of-C03587 ([c] to[e]), no gene assigned.
- 3beta-Hydroxysterol ester [periplasm] <-> 3beta-Hydroxysterol ester [cytosol]. Transport of-C03587 ([c] to[p]), no gene assigned.
- 4,5alpha-Dihydrocortisone [extracellular space] <-> 4,5alpha-Dihydrocortisone [cytosol]. Transport of-C03588 ([c] to[e]), no gene assigned.
- 4,5alpha-Dihydrocortisone [periplasm] <-> 4,5alpha-Dihydrocortisone [cytosol]. Transport of-C03588 ([c] to[p]), no gene assigned.
- 4-Hydroxybenzoylformate [extracellular space] <-> 4-Hydroxybenzoylformate [cytosol]. Transport of-C03590 ([c] to[e]), no gene assigned.
- 4-Hydroxybenzoylformate [periplasm] <-> 4-Hydroxybenzoylformate [cytosol]. Transport of-C03590 ([c] to[p]), no gene assigned.
- 7alpha-Hydroxycholesterol [extracellular space] <-> 7alpha-Hydroxycholesterol [cytosol]. Transport of-C03594 ([c] to[e]), no gene assigned.
- 7alpha-Hydroxycholesterol [periplasm] <-> 7alpha-Hydroxycholesterol [cytosol]. Transport of-C03594 ([c] to[p]), no gene assigned.
- Actinomycinic monolactone [extracellular space] <-> Actinomycinic monolactone [cytosol]. Transport of-C03597 ([c] to[e]), no gene assigned.
- Actinomycinic monolactone [periplasm] <-> Actinomycinic monolactone [cytosol]. Transport of-C03597 ([c] to[p]), no gene assigned.
- CDPparatose [extracellular space] <-> CDPparatose [cytosol]. Transport of-C03598 ([c] to[e]), no gene assigned.
- CDPparatose [periplasm] <-> CDPparatose [cytosol]. Transport of-C03598 ([c] to[p]), no gene assigned.
- CDPtyvelose [extracellular space] <-> CDPtyvelose [cytosol]. Transport of-C03599 ([c] to[e]), no gene assigned.
- CDPtyvelose [periplasm] <-> CDPtyvelose [cytosol]. Transport of-C03599 ([c] to[p]), no gene assigned.
- Carboxymethyloxysuccinate [extracellular space] <-> Carboxymethyloxysuccinate [cytosol]. Transport of-C03600 ([c] to[e]), no gene assigned.
- Carboxymethyloxysuccinate [periplasm] <-> Carboxymethyloxysuccinate [cytosol]. Transport of-C03600 ([c] to[p]), no gene assigned.
- Chloramphenicol 3-acetate [extracellular space] <-> Chloramphenicol 3-acetate [cytosol]. Transport of-C03601 ([c] to[e]), no gene assigned.
- Chloramphenicol 3-acetate [periplasm] <-> Chloramphenicol 3-acetate [cytosol]. Transport of-C03601 ([c] to[p]), no gene assigned.
- D-Hamamelose 2(1)-phosphate [extracellular space] <-> D-Hamamelose 2(1)-phosphate [cytosol]. Transport of-C03606 ([c] to[e]), no gene assigned.
- D-Hamamelose 2(1)-phosphate [periplasm] <-> D-Hamamelose 2(1)-phosphate [cytosol]. Transport of-C03606 ([c] to[p]), no gene assigned.
- Deoxynucleoside phosphate [extracellular space] <-> Deoxynucleoside phosphate [cytosol]. Transport of-C03607 ([c] to[e]), no gene assigned.
- Deoxynucleoside phosphate [periplasm] <-> Deoxynucleoside phosphate [cytosol]. Transport of-C03607 ([c] to[p]), no gene assigned.
- Inosine 5'-tetraphosphate [extracellular space] <-> Inosine 5'-tetraphosphate [cytosol]. Transport of-C03614 ([c] to[e]), no gene assigned.
- Inosine 5'-tetraphosphate [periplasm] <-> Inosine 5'-tetraphosphate [cytosol]. Transport of-C03614 ([c] to[p]), no gene assigned.
- L-Methionylaminoacyl-tRNA [extracellular space] <-> L-Methionylaminoacyl-tRNA [cytosol]. Transport of-C03617 ([c] to[e]), no gene assigned.
- L-Methionylaminoacyl-tRNA [periplasm] <-> L-Methionylaminoacyl-tRNA [cytosol]. Transport of-C03617 ([c] to[p]), no gene assigned.
- L-threo-3-Methylaspartate [extracellular space] <-> L-threo-3-Methylaspartate [cytosol]. Transport of-C03618 ([c] to[e]), no gene assigned.
- L-threo-3-Methylaspartate [periplasm] <-> L-threo-3-Methylaspartate [cytosol]. Transport of-C03618 ([c] to[p]), no gene assigned.
- Methyl beta-D-galactoside [extracellular space] <-> Methyl beta-D-galactoside [cytosol]. Transport of-C03619 ([c] to[e]), no gene assigned.
- Methyl beta-D-galactoside [periplasm] <-> Methyl beta-D-galactoside [cytosol]. Transport of-C03619 ([c] to[p]), no gene assigned.
- Monocarboxylic acid amide [extracellular space] <-> Monocarboxylic acid amide [cytosol]. Transport of-C03620 ([c] to[e]), no gene assigned.
- Monocarboxylic acid amide [periplasm] <-> Monocarboxylic acid amide [cytosol]. Transport of-C03620 ([c] to[p]), no gene assigned.
- N-Acetoxy-4-aminobiphenyl [extracellular space] <-> N-Acetoxy-4-aminobiphenyl [cytosol]. Transport of-C03621 ([c] to[e]), no gene assigned.